Thiamin biosynthesis in Nocardia farcinica IFM 10152
Subsystem of Nocardia farcinica IFM 10152 SEED model (ModelSEED/ProjectNotebooks), a genome-scale metabolic model of Nocardia farcinica IFM 10152. It holds 5 reactions and 4 genes.

1. glycine oxidase (rxn07295), EC 1.4.3.19
   Glycine -> 3 H+ + Iminoglycine  (cytosol)
   Genes: peg.5136

2. 4-amino-5-hydroxymethyl-2-methylpyrimidine synthetase (rxn09997)
   H2O + AIR <-> 0.5 O2 + Phosphate + 2 H+ + Glycolaldehyde + Toxopyrimidine  (cytosol)
   Genes: peg.5110

3. ATP:4-amino-5-hydroxymethyl-2-methylpyrimidine 5-phosphotransferase (rxn02484), EC 2.7.1.49
   ATP + Toxopyrimidine <-> ADP + 4-Amino-5-phosphomethyl-2-methylpyrimidine  (cytosol)
   Genes: peg.5113

4. ATP:4-amino-2-methyl-5-phosphomethylpyrimidine phosphotransferase (rxn03108), EC 2.7.4.7
   ATP + 4-Amino-5-phosphomethyl-2-methylpyrimidine <-> ADP + 4-Amino-2-methyl-5-diphosphomethylpyrimidine  (cytosol)
   Genes: peg.5113

5. 2-Methyl-4-amino-5-hydroxymethylpyrimidine-diphosphate:4-methyl-5- (rxn02305), EC 2.5.1.3
   H+ + 4-Methyl-5--2-phosphoethyl-thiazole + 4-Amino-2-methyl-5-diphosphomethylpyrimidine <-> PPi + Thiamine phosphate  (cytosol)
   Genes: peg.5137

Genes: peg.5136, peg.5110, peg.5113, peg.5137